Pathway: Ribosome - Dehalobacter sp. CP
KEGG pathway deha03010
Organism: Dehalobacter sp. CP (Prokaryotes > Bacteria > Clostridia > Dehalobacter)
The steps and any description are KEGG's general ones. This genome's genes are matched to them by orthology.
Only part of this genome's gene assignments is listed here.
Class: Genetic Information Processing > Translation

[Genes]
rplJ (AAH944_02075): large subunit ribosomal protein L10 [K02864]
rplK (AAH944_02065): large subunit ribosomal protein L11 [K02867]
rplN (AAH944_02175): large subunit ribosomal protein L14 [K02874]
rplO (AAH944_02215): large subunit ribosomal protein L15 [K02876]
rplP (AAH944_02160): large subunit ribosomal protein L16 [K02878]
rplR (AAH944_02205): large subunit ribosomal protein L18 [K02881]
rplT (AAH944_01085): large subunit ribosomal protein L20 [K02887]
rplU (AAH944_12325): large subunit ribosomal protein L21 [K02888]
rplV (AAH944_02150): large subunit ribosomal protein L22 [K02890]
rplW (AAH944_02135): large subunit ribosomal protein L23 [K02892]
rplX (AAH944_02180): large subunit ribosomal protein L24 [K02895]
rpmA (AAH944_12320): large subunit ribosomal protein L27 [K02899]
rpmB (AAH944_04485): large subunit ribosomal protein L28 [K02902]
rpmC (AAH944_02165): large subunit ribosomal protein L29 [K02904]
rplC (AAH944_02125): large subunit ribosomal protein L3 [K02906]
rpmE (AAH944_14050): large subunit ribosomal protein L31 [K02909]
rpmG (AAH944_02050): large subunit ribosomal protein L33 [K02913]
rpmH (AAH944_14490): large subunit ribosomal protein L34 [K02914]
rpmI (AAH944_01080): large subunit ribosomal protein L35 [K02916]
rpmJ (AAH944_02240): large subunit ribosomal protein L36 [K02919]
rplE (AAH944_02185): large subunit ribosomal protein L5 [K02931]
rplL (AAH944_02080): large subunit ribosomal protein L7/L12 [K02935]
rplI (AAH944_14375): large subunit ribosomal protein L9 [K02939]
rpsK (AAH944_02250): small subunit ribosomal protein S11 [K02948]
rpsL (AAH944_02100): small subunit ribosomal protein S12 [K02950]
rpsM (AAH944_02245): small subunit ribosomal protein S13 [K02952]
rpsP (AAH944_04610): small subunit ribosomal protein S16 [K02959]
rpsQ (AAH944_02170): small subunit ribosomal protein S17 [K02961]
rpsR (AAH944_14390): small subunit ribosomal protein S18 [K02963]
rpsS (AAH944_02145): small subunit ribosomal protein S19 [K02965]
rpsB (AAH944_04815): small subunit ribosomal protein S2 [K02967]
rpsU (AAH944_12130): small subunit ribosomal protein S21 [K02970]
rpsC (AAH944_02155): small subunit ribosomal protein S3 [K02982]
rpsD (AAH944_02255): small subunit ribosomal protein S4 [K02986]
rpsE (AAH944_02210): small subunit ribosomal protein S5 [K02988]
rpsF (AAH944_14400): small subunit ribosomal protein S6 [K02990]
rpsG (AAH944_02105): small subunit ribosomal protein S7 [K02992]
rpsH (AAH944_02195): small subunit ribosomal protein S8 [K02994]
rpsI (AAH944_02280): small subunit ribosomal protein S9 [K02996]
